One subsystem of m9-EX_fru_e10.0Context_Model (extrevaro/e-merlin), a genome-scale metabolic model of Escherichia coli str. K-12 substr. MG1655: 38 reactions and 39 genes.
The model file names no subsystems; reactions are grouped by the subsystem or pathway that their identifiers have in BiGG, VMH, KEGG or MetaCyc, so a group may be only a fragment of its pathway.

1. 3-deoxy -D-manno-octulosonic -acid 8-phosphate synthase, EC 2.5.1.55
   D-Arabinose 5-phosphate + H2O + Phosphoenolpyruvate => 3-Deoxy-D-manno-octulosonate 8-phosphate + Phosphate  (cytosol)
   Genes: kdsA [b1215]

2. 3-deoxy-manno-octulosonate-8-phosphatase, EC 3.1.3.45
   H2O + 3-Deoxy-D-manno-octulosonate 8-phosphate => 3-Deoxy-D-manno-2-octulosonate + Phosphate  (cytosol)
   Genes: kdsC [b3198]

3. 3-deoxy-manno-octulosonate cytidylyltransferase, EC 2.7.7.38
   CTP C9H12N3O14P3 + 3-Deoxy-D-manno-2-octulosonate => CMP-3-deoxy-D-manno-octulosonate + Diphosphate  (cytosol)
   Genes: kdsB [b0918]

4. 3-deoxy-D-manno-octulosonic acid transferase, EC 2.4.99.12
   CMP-3-deoxy-D-manno-octulosonate + 2,3,2'3'-Tetrakis(beta-hydroxymyristoyl)-D-glucosaminyl-1,6-beta-D-glucosamine 1,4'-bisphosphate => CMP C9H12N3O8P + H+ + KDO-lipid IV(A)  (cytosol)
   Genes: waaA [b3633]

5. 3-deoxy-D-manno-octulosonic acid transferase, EC 2.4.99.13
   CMP-3-deoxy-D-manno-octulosonate + KDO-lipid IV(A) => CMP C9H12N3O8P + H+ + KDO(2)-lipid IV(A)  (cytosol)
   Genes: waaA [b3633]

6. Endotoxin Synthesis (lauroyl transferase), EC 2.3.1.241
   Dodecanoyl-ACP (n-C12:0ACP) + KDO(2)-lipid IV(A) => Acyl carrier protein + KDO(2)-lipid IV(A) with laurate  (cytosol)
   Genes: lpxL [b1054]

7. UDP-N-acetylglucosamine acyltransferase, EC 2.3.1.129
   (R)-3-Hydroxytetradecanoyl-[acyl-carrier protein] + UDP-N-acetyl-D-glucosamine <=> Acyl carrier protein + UDP-3-O-(3-hydroxytetradecanoyl)-N-acetylglucosamine  (cytosol)
   Genes: lpxA [b0181] and acpP [b1094]

8. UDP-3-O-acetylglucosamine deacetylase, EC 3.5.1.108
   H2O + UDP-3-O-(3-hydroxytetradecanoyl)-N-acetylglucosamine => Acetate + UDP-3-O-(3-hydroxytetradecanoyl)-D-glucosamine  (cytosol)
   Genes: lpxC [b0096]

9. UDP-3-O-(3-hydroxymyristoyl)glucosamine acyltransferase, EC 2.3.1.191
   (R)-3-Hydroxytetradecanoyl-[acyl-carrier protein] + UDP-3-O-(3-hydroxytetradecanoyl)-D-glucosamine => Acyl carrier protein + H+ + UDP-2,3-bis(3-hydroxytetradecanoyl)glucosamine  (cytosol)
   Genes: lpxD [b0179]

10. Lipid A disaccaride synthase, EC 2.4.1.182
   2,3-Bis(3-hydroxytetradecanoyl)-beta-D-glucosaminyl 1-phosphate + UDP-2,3-bis(3-hydroxytetradecanoyl)glucosamine => H+ + Lipid A Disaccharide + UDP C9H11N2O12P2  (cytosol)
   Genes: lpxB [b0182]

11. Tetraacyldisaccharide 4'kinase, EC 2.7.1.130
   ATP C10H12N5O13P3 + Lipid A Disaccharide => ADP C10H12N5O10P2 + H+ + 2,3,2'3'-Tetrakis(beta-hydroxymyristoyl)-D-glucosaminyl-1,6-beta-D-glucosamine 1,4'-bisphosphate  (cytosol)
   Genes: lpxK [b0915]

12. UDP-sugar hydrolase, EC 3.6.1.54
   H2O + UDP-2,3-bis(3-hydroxytetradecanoyl)glucosamine => 2 H+ + 2,3-Bis(3-hydroxytetradecanoyl)-beta-D-glucosaminyl 1-phosphate + UMP C9H11N2O9P  (cytosol)
   Genes: lpxH [b0524]

13. Endotoxin Synthesis (myristoyl transferase), EC 2.3.1.243
   KDO(2)-lipid IV(A) with laurate + Myristoyl-ACP (n-C14:0ACP) => Acyl carrier protein + KDO(2)-lipid (A)  (cytosol)
   Genes: lpxM [b1855]

14. Heptosyltransferase I (LPS core synthesis), EC 2.4
   ADP-L-glycero-D-manno-heptose + KDO(2)-lipid (A) => ADP C10H12N5O10P2 + H+ + Heptosyl-kdo2-lipidA  (cytosol)
   Genes: waaC [b3621]

15. Heptosyltransferase II (LPS core synthesis), EC 2
   ADP-L-glycero-D-manno-heptose + Heptosyl-kdo2-lipidA => ADP C10H12N5O10P2 + H+ + Heptosyl-heptosyl-kdo2-lipidA  (cytosol)
   Genes: waaF [b3620]

16. LPS heptose kinase I (LPS core synthesis)
   ATP C10H12N5O13P3 + Heptosyl-heptosyl-kdo2-lipidA => ADP C10H12N5O10P2 + H+ + Phospho-heptosyl-heptosyl-kdo2-lipidA  (cytosol)
   Genes: waaP [b3630]

17. Heptosyltransferase III (LPS core synthesis)
   ADP-L-glycero-D-manno-heptose + Phospho-heptosyl-heptosyl-kdo2-lipidA => ADP C10H12N5O10P2 + H+ + Heptosyl-phospho-heptosyl-heptosyl-kdo2-lipidA  (cytosol)
   Genes: waaQ [b3632]

18. LPS heptose kinase II (LPS core synthesis)
   ATP C10H12N5O13P3 + Heptosyl-phospho-heptosyl-heptosyl-kdo2-lipidA => ADP C10H12N5O10P2 + H+ + Phospho-heptosyl-phospho-heptosyl-heptosyl-kdo2-lipidA  (cytosol)
   Genes: waaY [b3625]

19. 3-deoxy-D-manno-octulosonic acid transferase III (LPS core biosynthesis)
   CMP-3-deoxy-D-manno-octulosonate + Phospho-heptosyl-phospho-heptosyl-heptosyl-kdo2-lipidA => CMP C9H12N3O8P + H+ + Kdo-phospho-heptosyl-phospho-heptosyl-heptosyl-kdo2-lipidA  (cytosol)
   Genes: waaZ [b3624]

20. Rhamnosyltransferase I (LPS core biosynthesis)
   DTDP-L-rhamnose + Kdo-phospho-heptosyl-phospho-heptosyl-heptosyl-kdo2-lipidA => DTDP C10H13N2O11P2 + H+ + Inner core oligosaccharide lipid A (E coli)  (cytosol)
   Genes: waaS [b3629]

21. Glucosyltransferase I (LPS core synthesis)
   Inner core oligosaccharide lipid A (E coli) + UDPglucose => Glucosyl-inner core oligosaccharide lipid A + H+ + UDP C9H11N2O12P2  (cytosol)
   Genes: waaG [b3631]

22. Galactosyltransferase I (LPS core synthesis)
   Glucosyl-inner core oligosaccharide lipid A + UDPglucose => Galactosyl-glucosyl-inner core oligosaccharide lipid A + H+ + UDP C9H11N2O12P2  (cytosol)
   Genes: waaB [b3628]

23. Glucosyltransferase II (LPS core synthesis)
   Galactosyl-glucosyl-inner core oligosaccharide lipid A + UDPglucose => Glucosyl-galactosyl-glucosyl-inner core oligosaccharide lipid A + H+ + UDP C9H11N2O12P2  (cytosol)
   Genes: waaO [b3627]

24. Glucosyltransferase III (LPS core synthesis)
   Glucosyl-galactosyl-glucosyl-inner core oligosaccharide lipid A + UDPglucose => Glucosyl-glucosyl-galactosyl-glucosyl-inner core oligosaccharide lipid A + H+ + UDP C9H11N2O12P2  (cytosol)
   Genes: waaJ [b3626]

25. Heptosyltransferase IV (LPS core synthesis), EC 2.4.1.56
   ADP-L-glycero-D-manno-heptose + Glucosyl-glucosyl-galactosyl-glucosyl-inner core oligosaccharide lipid A => ADP C10H12N5O10P2 + Core oligosaccharide lipid A + H+  (cytosol)
   Genes: waaU [b3623]

26. Core oligosaccharide lipid A transport via ABC system (periplasm)
   ATP C10H12N5O13P3 [cytosol] + Core oligosaccharide lipid A [cytosol] + H2O [cytosol] => ADP C10H12N5O10P2 [cytosol] + Core oligosaccharide lipid A [periplasm] + H+ [cytosol] + Phosphate [cytosol]
   Genes: msbA [b0914]

27. Core oligosaccharide lipid A transport via ABC system (periplasm to extracellular)
   ATP C10H12N5O13P3 [cytosol] + Core oligosaccharide lipid A [periplasm] + H2O [cytosol] => ADP C10H12N5O10P2 [cytosol] + Core oligosaccharide lipid A [extracellular space] + H+ [cytosol] + Phosphate [cytosol]
   Genes: lptC [b3199] and lptA [b3200] and lptB [b3201] and lptF [b4261] and lptG [b4262]

28. Core oligosaccharide lipid A:hexadecanoate transferase (n-C16:0) (extracellular membrane)
   Core oligosaccharide lipid A + H+ + Hexadecanoate (n-C16:0) => H2O + Hepta-acylated core oligosaccharide lipid A (E. coli)  (extracellular space)
   Genes: pagP [b0622]

29. Endotoxin Synthesis (palmitoleoyl ACP)
   Cis-hexadec-9-enoyl-[acyl-carrier protein] (n-C16:1) + KDO(2)-lipid IV(A) => Acyl carrier protein + KDO(2)-lipid IV(A) with palmitoleoyl  (cytosol)
   Genes: lpxP [b2378]

30. Lipid A:hexadecanoate transferase (n-C16:0) (extracellular membrane)
   H+ + Hexadecanoate (n-C16:0) + KDO(2)-lipid (A) => H2O + Hepta-acylated KDO(2)-lipid (A)  (extracellular space)
   Genes: pagP [b0622]

31. Phosphoethanolamine transferase (c-C16:1)
   KDO(2)-lipid (A) + Phosphatidylethanolamine (dihexadec-9enoyl, n-C16:1) => 1,2-Diacyl-sn-glycerol (dihexadec-9-enoyl, n-C16:1) + Phosphoethanolamine KDO(2)-lipid (A)  (periplasm)
   Genes: eptB [b3546]

32. Phosphoethanolamine transferase (c-C16:1)
   KDO(2)-lipid (A) + Phosphatidylethanolamine (dioctadec-11-enoyl, n-C18:1) => 1,2-Diacyl-sn-glycerol (dioctadec-11-enoyl, n-C18:1) + Phosphoethanolamine KDO(2)-lipid (A)  (periplasm)
   Genes: eptB [b3546]

33. Sedoheptulose 7-phosphate isomerase, EC 5.3.1.28
   Sedoheptulose 7-phosphate => D-Glycero-D-manno-heptose 7-phosphate  (cytosol)
   Genes: gmhA [b0222]

34. D-glycero-D-manno-heptose 7-phosphate kinase
   ATP C10H12N5O13P3 + D-Glycero-D-manno-heptose 7-phosphate => ADP C10H12N5O10P2 + D-Glycero-D-manno-heptose 1,7-bisphosphate + H+  (cytosol)
   Genes: hldE [b3052]

35. D-glycero-D-manno-heptose 1,7-bisphosphate phosphatase
   D-Glycero-D-manno-heptose 1,7-bisphosphate + H2O => D-Glycero-D-manno-heptose 1-phosphate + Phosphate  (cytosol)
   Genes: gmhB [b0200]

36. D-glycero-D-manno-hepose 1-phosphate adenyltransferase, EC 2.7.7.70
   ATP C10H12N5O13P3 + D-Glycero-D-manno-heptose 1-phosphate + H+ => ADP-D-glycero-D-manno-heptose + Diphosphate  (cytosol)
   Genes: hldE [b3052]

37. ADP-D-glycero-D-manno-heptose epimerase, EC 5.1.3.20
   ADP-D-glycero-D-manno-heptose => ADP-L-glycero-D-manno-heptose  (cytosol)
   Genes: rfaD [b3619]

38. Undecaprenyl phosphate-L-Ara4FN formylase
   H2O + Undecaprenyl phosphate-4-amino-4-formyl-L-arabinose => Formate + Undecaprenyl phosphate-4-amino-4-deoxy-L-arabinose  (cytosol)
   Genes: arnD [b2256]

Genes: rfaD, msbA, lptC, lptA, lptB, lptF, lptG, lpxL, lpxM, lpxP, waaG, waaO, waaB, waaJ, hldE, waaP, gmhB, waaY, waaC, waaF, waaQ, waaU, kdsB, kdsC, kdsA, lpxB, pagP, waaA, waaZ, eptB, gmhA, lpxK, lpxD, lpxA, acpP, lpxH, waaS, lpxC, arnD

Subsystem: Lipopolysaccharide Biosynthesis / Recycling